# Metabolic pathways - Ruminococcus gauvreauii (part 4 of 5)
KEGG pathway rgv01100
Organism: Ruminococcus gauvreauii (Prokaryotes > Bacteria > Clostridia > Ruminococcus)
Derived from the reference map by orthology, which does not show that the pathway is active here.

[Further reactions]
* Phenylpyruvate <=> L-Phenylalanine. L-Phenylalanine + 2-Oxoglutarate <=> Phenylpyruvate + L-Glutamate (R00694, EC 2.6.1.1, 2.6.1.9). Catalysed by histidinol-phosphate aminotransferase: hisC; aspartate aminotransferase: NQ502_18095.
* Prephenate <=> 3-(4-Hydroxyphenyl)pyruvate. Prephenate + NAD+ <=> 3-(4-Hydroxyphenyl)pyruvate + CO2 + NADH + H+ (R01728, EC 1.3.1.12). Catalysed by prephenate dehydrogenase: NQ502_00560.
* alpha-D-Glucose 6-phosphate <=> D-Glucose 1-phosphate. D-Glucose 1-phosphate <=> alpha-D-Glucose 6-phosphate (R00959, EC 5.4.2.2). Catalysed by phosphoglucomutase: NQ502_11915.
* UDP-2-acetamido-4-dehydro-2,6-dideoxyglucose <=> UDP-2-acetamido-4-amino-2,4,6-trideoxy-D-galactose. UDP-2-acetamido-4-dehydro-2,6-dideoxyglucose + L-Glutamate <=> UDP-2-acetamido-4-amino-2,4,6-trideoxy-D-galactose + 2-Oxoglutarate (R13442, EC 2.6.1.-). Catalysed by UDP-4-amino-4,6-dideoxy-N-acetyl-beta-L-altrosamine / UDP-2-acetamido-4-dehydro-2,6-dideoxyglucose transaminase: NQ502_17105.
* CO <=> Acetyl-CoA. Acetyl-CoA + Tetrahydrosarcinapterin <=> CoA + 5-Methyl-H4SPT + CO (R10219). Catalysed by acetyl-CoA decarbonylase/synthase, CODH/ACS complex subunit delta: acsD; acetyl-CoA decarbonylase/synthase, CODH/ACS complex subunit gamma: acsC.
* UDP-alpha-D-galactose <=> UDP-alpha-D-galactofuranose (R00505, EC 5.4.99.9). Catalysed by UDP-galactopyranose mutase: glf (NQ502_02960).
* Ubiquinone + NADH + H+ => Ubiquinol + NAD+. Ubiquinone + NADH + H+ + 4 H+ <=> Ubiquinol + NAD+ + 4 H+ (R11945, EC 7.1.1.2). Catalysed by NADH-quinone oxidoreductase subunit E: NQ502_01460.
* D-Ribose 5-phosphate <=> 5-Phospho-alpha-D-ribose 1-diphosphate. ATP + D-Ribose 5-phosphate <=> AMP + 5-Phospho-alpha-D-ribose 1-diphosphate (R01049, EC 2.7.6.1). Catalysed by ribose-phosphate pyrophosphokinase: NQ502_01560, NQ502_05285.
* 2-Oxoadipate <=> Glutaryl-CoA. 2-Oxoadipate + CoA + NAD+ <=> Glutaryl-CoA + CO2 + NADH + H+ (R01933, EC 1.2.1.-). Catalysed by dihydrolipoyl dehydrogenase: lpdA.
* Malonyl-[acyl-carrier protein] + Hexadecanoyl-[acp] <=> 3-Oxostearoyl-[acp]. Hexadecanoyl-[acp] + Malonyl-[acyl-carrier protein] <=> 3-Oxostearoyl-[acp] + Acyl-carrier protein + CO2 (R07762, EC 2.3.1.179). Catalysed by 3-oxoacyl-[acyl-carrier-protein] synthase II: fabF.
* 3-Oxostearoyl-[acp] <=> (3R)-3-Hydroxyoctadecanoyl-[acyl-carrier protein]. 3-Oxostearoyl-[acp] + NADPH + H+ <=> (3R)-3-Hydroxyoctadecanoyl-[acyl-carrier protein] + NADP+ (R07763, EC 1.1.1.100). Catalysed by 3-oxoacyl-[acyl-carrier protein] reductase: fabG, NQ502_04070, NQ502_11020, NQ502_12870.
* (3R)-3-Hydroxyoctadecanoyl-[acyl-carrier protein] <=> (2E)-Octadecenoyl-[acp]. (3R)-3-Hydroxyoctadecanoyl-[acyl-carrier protein] <=> (2E)-Octadecenoyl-[acp] + H2O (R07764, EC 2.3.1.-, 4.2.1.-). Catalysed by 3-hydroxyacyl-[acyl-carrier-protein] dehydratase: fabZ.
* (2E)-Octadecenoyl-[acp] <=> Octadecanoyl-[acyl-carrier protein]. (2E)-Octadecenoyl-[acp] + NADH + H+ <=> Octadecanoyl-[acyl-carrier protein] + NAD+ (R07765, EC 1.3.1.9). Catalysed by enoyl-[acyl-carrier protein] reductase II: fabK.
* Retinol <=> Retinal. Retinol + NAD+ <=> Retinal + NADH + H+ (R02124, EC 1.1.1.1). Catalysed by S-(hydroxymethyl)glutathione dehydrogenase / alcohol dehydrogenase: NQ502_03820.
* Pantetheine 4'-phosphate <=> Dephospho-CoA. Dephospho-CoA + H2O <=> Pantetheine 4'-phosphate + AMP (R03036, EC 3.6.1.9). Catalysed by nucleoside triphosphate diphosphatase: NQ502_11920.
* Acetoacetyl-CoA <=> (S)-3-Hydroxybutanoyl-CoA. (S)-3-Hydroxybutanoyl-CoA + NADP+ <=> Acetoacetyl-CoA + NADPH + H+ (R01976, EC 1.1.1.157). Catalysed by 3-hydroxybutyryl-CoA dehydrogenase: NQ502_13930.
* Propanoyl-CoA <=> Propanoyl phosphate. Propanoyl-CoA + Orthophosphate <=> Propanoyl phosphate + CoA (R00921, EC 2.3.1.8). Catalysed by phosphate acetyltransferase: pta.
* L-Glutamate <=> L-Glutamine. L-Glutamine + H2O <=> L-Glutamate + Ammonia (R00256, EC 6.3.5.5). Catalysed by carbamoyl-phosphate synthase large subunit: carB; carbamoyl-phosphate synthase small subunit: NQ502_13795.
* L-Glutamate <=> D-Glutamate (R00260, EC 5.1.1.3). Catalysed by glutamate racemase: murI (NQ502_07870).
* 2-Oxoglutarate <=> L-Glutamate. 2 L-Glutamate + NADP+ <=> L-Glutamine + 2-Oxoglutarate + NADPH + H+ (R00114, EC 1.4.1.13). Catalysed by glutamate synthase (NADPH) small chain: gltA, NQ502_17405.
* 2-Oxoglutarate <=> L-Glutamate. L-Glutamate + NAD+ + H2O <=> 2-Oxoglutarate + Ammonia + NADH + H+ (R00243, EC 1.4.1.3). Catalysed by glutamate dehydrogenase (NAD(P)+): NQ502_08345, NQ502_12045.
* (4R)-4-Hydroxy-2-oxoglutarate <=> L-erythro-4-Hydroxyglutamate. L-erythro-4-Hydroxyglutamate + 2-Oxoglutarate <=> (4R)-4-Hydroxy-2-oxoglutarate + L-Glutamate (R05052, EC 2.6.1.1). Catalysed by aspartate aminotransferase: NQ502_18095.
* (4R)-4-Hydroxy-2-oxoglutarate <=> L-erythro-4-Hydroxyglutamate. D-Aspartate + (4R)-4-Hydroxy-2-oxoglutarate <=> Oxaloacetate + L-erythro-4-Hydroxyglutamate (R05053, EC 2.6.1.21). Catalysed by D-alanine transaminase: NQ502_06370.
* Glyoxylate <=> Glycolate. Glycolate + Acceptor <=> Glyoxylate + Reduced acceptor (R00476, EC 1.1.99.14). Catalysed by glycolate dehydrogenase FAD-linked subunit: NQ502_07735, NQ502_09735.
* Hydroxypyruvate <=> 2-Hydroxy-3-oxopropanoate (R01394, EC 5.3.1.22). Catalysed by hydroxypyruvate isomerase: NQ502_12535.
* Glycine <=> L-Threonine. L-Threonine <=> Glycine + Acetaldehyde (R00751, EC 4.1.2.48). Catalysed by threonine aldolase: NQ502_09360.
* Ammonia <=> Hydroxylamine. Ammonia + NAD+ + H2O <=> Hydroxylamine + NADH + H+ (R00143, EC 1.7.99.1). Catalysed by hydroxylamine reductase: hcp (NQ502_15805).
* Ammonia <=> Carbamoyl phosphate. ATP + Ammonia + HCO3- <=> ADP + Carbamoyl phosphate + H2O (R00150, EC 2.7.2.2). Catalysed by carbamate kinase: NQ502_13810.
* Acetaldehyde <=> Acetate. Acetaldehyde + NAD+ + H2O <=> Acetate + NADH + H+ (R00710, EC 1.2.1.3). Catalysed by aldehyde dehydrogenase (NAD+): NQ502_14925.
* Acetaldehyde <=> Phosphonoacetaldehyde. Phosphonoacetaldehyde + H2O <=> Acetaldehyde + Orthophosphate (R00747, EC 3.11.1.1). Catalysed by phosphonoacetaldehyde hydrolase: NQ502_16440.
* alpha-D-Ribose 1,2-cyclic phosphate 5-phosphate <=> D-Ribose 1,5-bisphosphate. alpha-D-Ribose 1,2-cyclic phosphate 5-phosphate + H2O <=> D-Ribose 1,5-bisphosphate (R10205, EC 3.1.4.55). Catalysed by phosphoribosyl 1,2-cyclic phosphate phosphodiesterase: NQ502_09945.
* (S)-Lactate <=> Lactoyl-CoA. Lactoyl-CoA + Propanoate <=> (S)-Lactate + Propanoyl-CoA (R01449, EC 2.8.3.1). Catalysed by propionate CoA-transferase: NQ502_02315.
* (S)-Lactate <=> (R)-Lactate (R01450, EC 5.1.2.1). Catalysed by lactate racemase: larA (NQ502_09740), larA (NQ502_14435).
* Pyruvate <=> Acetyl-CoA. Acetyl-CoA + Formate <=> CoA + Pyruvate (R00212, EC 2.3.1.54). Catalysed by formate C-acetyltransferase: pflB (NQ502_02210).
* Pyruvate <=> (S)-Lactate. (S)-Lactate + NAD+ <=> Pyruvate + NADH + H+ (R00703, EC 1.1.1.27). Catalysed by L-lactate dehydrogenase: NQ502_02830.
* Pyruvate <=> (R)-Lactate. (R)-Lactate + NAD+ <=> Pyruvate + NADH + H+ (R00704, EC 1.1.1.28). Catalysed by D-lactate dehydrogenase: NQ502_09405.
* Pyruvate <=> L-Cysteine. L-Cysteine + H2O <=> Hydrogen sulfide + Pyruvate + Ammonia (R00782, EC 4.4.1.13). Catalysed by cysteine-S-conjugate beta-lyase: NQ502_17540.
* L-Cystine <=> Thiocysteine. L-Cystine + H2O <=> Pyruvate + Ammonia + Thiocysteine (R02408, EC 4.4.1.13). Catalysed by cysteine-S-conjugate beta-lyase: NQ502_17540.
* L-Cysteate <=> 3-Sulfopyruvate. L-Cysteate + 2-Oxoglutarate <=> 3-Sulfopyruvate + L-Glutamate (R02433, EC 2.6.1.1). Catalysed by aspartate aminotransferase: NQ502_18095.
* Pyruvate <=> D-Alanine. D-Alanine + 2-Oxoglutarate <=> Pyruvate + D-Glutamate (R01148, EC 2.6.1.21). Catalysed by D-alanine transaminase: NQ502_06370.
* D-Alanine <=> D-Alanyl-D-alanine. ATP + 2 D-Alanine <=> ADP + Orthophosphate + D-Alanyl-D-alanine (R01150, EC 6.3.2.4). Catalysed by D-alanine-D-alanine ligase: NQ502_07925.
* Pyruvate <=> D-Alanine. D-Amino acid + Pyruvate <=> 2-Oxo acid + D-Alanine (R01344, EC 2.6.1.21). Catalysed by D-alanine transaminase: NQ502_06370.
* 3-Sulfinylpyruvate <=> 3-Sulfino-L-alanine. 3-Sulfino-L-alanine + 2-Oxoglutarate <=> 3-Sulfinylpyruvate + L-Glutamate (R02619, EC 2.6.1.1). Catalysed by aspartate aminotransferase: NQ502_18095.
* L-Cysteine + [Enzyme]-cysteine <=> [Enzyme]-S-sulfanylcysteine. [Enzyme]-cysteine + L-Cysteine <=> [Enzyme]-S-sulfanylcysteine + L-Alanine (R07460, EC 2.8.1.7). Catalysed by cysteine desulfurase: NQ502_15725, NQ502_16205, nifS (NQ502_17740).
* Mercaptopyruvate <=> L-Cysteine. L-Cysteine + 2-Oxoglutarate <=> Mercaptopyruvate + Glutamate (R00896, EC 2.6.1.1). Catalysed by aspartate aminotransferase: NQ502_18095.
* Phosphoenolpyruvate <=> Pyruvate. Nucleoside triphosphate + Pyruvate <=> NDP + Phosphoenolpyruvate (R02320, EC 2.7.1.40). Catalysed by pyruvate kinase: pyk.
* Oxaloacetate <=> L-Aspartate. L-Aspartate + H2O + Oxygen <=> Oxaloacetate + Ammonia + Hydrogen peroxide (R00357, EC 1.4.3.16). Catalysed by L-aspartate oxidase: NQ502_03130.
* Oxaloacetate <=> Pyruvate. Oxaloacetate + 2 Sodium cation <=> Pyruvate + CO2 + 2 Sodium cation (R12212, EC 7.2.4.2). Catalysed by oxaloacetate decarboxylase (Na+ extruding) subunit alpha: NQ502_01165; carboxybiotin decarboxylase: NQ502_01170.
* Glyoxylate <=> Glycolate. Glycolate + NAD+ <=> Glyoxylate + NADH + H+ (R00717, EC 1.1.1.29). Catalysed by glycerate dehydrogenase: NQ502_16690, NQ502_17605.
* 2-Oxoglutarate <=> Succinyl-CoA. 2-Oxoglutarate + CoA + NAD+ <=> Succinyl-CoA + CO2 + NADH + H+ (R08549, EC 1.2.1.105). Catalysed by dihydrolipoyl dehydrogenase: lpdA.
* 4-Hydroxybutanoic acid <=> Succinate semialdehyde. 4-Hydroxybutanoic acid + NAD+ <=> Succinate semialdehyde + NADH + H+ (R01644, EC 1.1.1.61). Catalysed by 4-hydroxybutyrate dehydrogenase: NQ502_18210.
* 2-Methylpropanoyl-CoA <=> 2-Methylprop-2-enoyl-CoA. 2-Methylpropanoyl-CoA + Acceptor <=> 2-Methylprop-2-enoyl-CoA + Reduced acceptor (R02661, EC 1.3.8.1). Catalysed by butyryl-CoA dehydrogenase: NQ502_18165, NQ502_18180.
* (S)-Methylmalonate semialdehyde <=> Methylmalonate. (S)-Methylmalonate semialdehyde + NAD+ + H2O <=> Methylmalonate + NADH + H+ (R03869, EC 1.2.1.3). Catalysed by aldehyde dehydrogenase (NAD+): NQ502_14925.
* D-Phenylalanine <=> Phenylpyruvate. D-Phenylalanine + 2-Oxoglutarate <=> Phenylpyruvate + D-Glutamate (R01582, EC 2.6.1.21). Catalysed by D-alanine transaminase: NQ502_06370.
* Mandelonitrile <=> Prunasin. Prunasin + H2O <=> Mandelonitrile + D-Glucose (R02558, EC 3.2.1.21). Catalysed by beta-glucosidase: NQ502_13050.
* Prunasin <=> Amygdalin. Prunasin + D-Glucose <=> Amygdalin + H2O (R02985, EC 3.2.1.21). Catalysed by beta-glucosidase: NQ502_13050.
* Quercetin <=> Isoquercitrin. Isoquercitrin + H2O <=> Quercetin + beta-D-Glucose (R13065, EC 3.2.1.21). Catalysed by beta-glucosidase: NQ502_13050.
* Glycerone phosphate <=> Methylglyoxal. Glycerone phosphate <=> Methylglyoxal + Orthophosphate (R01016, EC 4.2.3.3). Catalysed by methylglyoxal synthase: NQ502_00925.
* 2-Deoxy-5-keto-D-gluconic acid 6-phosphate <=> 2-Deoxy-5-keto-D-gluconic acid. 2-Deoxy-5-keto-D-gluconic acid + ATP <=> 2-Deoxy-5-keto-D-gluconic acid 6-phosphate + ADP (R05661, EC 2.7.1.92). Catalysed by 5-dehydro-2-deoxygluconokinase: iolC (NQ502_14630).
* D-Fructose 6-phosphate <=> D-Fructose 1,6-bisphosphate. Diphosphate + D-Fructose 6-phosphate <=> Orthophosphate + D-Fructose 1,6-bisphosphate (R00764, EC 2.7.1.90). Catalysed by ATP-dependent phosphofructokinase / diphosphate-dependent phosphofructokinase: NQ502_05075, NQ502_16840.
* GTP <=> GMP. GTP + H2O <=> GMP + Diphosphate (R00426, EC 3.6.1.9). Catalysed by nucleoside triphosphate diphosphatase: NQ502_11920.
* GTP <=> Guanosine 3'-diphosphate 5'-triphosphate. ATP + GTP <=> AMP + Guanosine 3'-diphosphate 5'-triphosphate (R00429, EC 2.7.6.5). Catalysed by GTP diphosphokinase / guanosine-3',5'-bis(diphosphate) 3'-diphosphatase: NQ502_17325; GTP pyrophosphokinase: NQ502_00895, NQ502_05340.
* Guanosine 3',5'-bis(diphosphate) <=> GDP. Guanosine 3',5'-bis(diphosphate) + H2O <=> GDP + Diphosphate (R00336, EC 3.1.7.2). Catalysed by GTP diphosphokinase / guanosine-3',5'-bis(diphosphate) 3'-diphosphatase: NQ502_17325.
* GDP <=> GTP. GTP + Pyruvate <=> GDP + Phosphoenolpyruvate (R00430, EC 2.7.1.40). Catalysed by pyruvate kinase: pyk.
* Guanine <=> GMP. GMP + Diphosphate <=> Guanine + 5-Phospho-alpha-D-ribose 1-diphosphate (R01229, EC 2.4.2.8). Catalysed by hypoxanthine phosphoribosyltransferase: hpt (NQ502_11955).
* Xanthine <=> Xanthosine 5'-phosphate. Xanthosine 5'-phosphate + Diphosphate <=> Xanthine + 5-Phospho-alpha-D-ribose 1-diphosphate (R02142, EC 2.4.2.8). Catalysed by hypoxanthine phosphoribosyltransferase: hpt.
* Xanthosine 5'-phosphate <=> Xanthosine. Xanthosine 5'-phosphate + H2O <=> Xanthosine + Orthophosphate (R02719, EC 3.1.3.5). Catalysed by 5'-nucleotidase: NQ502_17815.
* Xanthosine <=> Xanthine. Xanthosine + Orthophosphate <=> Xanthine + alpha-D-Ribose 1-phosphate (R02297, EC 2.4.2.1). Catalysed by purine-nucleoside phosphorylase: NQ502_16400.
* dGTP <=> dGMP. dGTP + H2O <=> dGMP + Diphosphate (R01855, EC 3.6.1.-). Catalysed by XTP/dITP diphosphohydrolase: NQ502_05885.
* dGTP <=> Deoxyguanosine. dGTP + H2O <=> Deoxyguanosine + Triphosphate (R01856, EC 3.1.5.1). Catalysed by dGTPase: NQ502_02815, NQ502_18525.
* Deoxyguanosine <=> dGMP. dGMP + H2O <=> Deoxyguanosine + Orthophosphate (R01968, EC 3.1.3.5). Catalysed by 5'-nucleotidase: NQ502_17815.
* Deoxyguanosine <=> Guanine. Deoxyguanosine + Orthophosphate <=> Guanine + 2-Deoxy-D-ribose 1-phosphate (R01969, EC 2.4.2.1). Catalysed by purine-nucleoside phosphorylase: NQ502_16400.
* GTP <=> dGTP. GTP + Formate <=> dGTP + CO2 + H2O (R11633, EC 1.1.98.6). Catalysed by ribonucleoside-triphosphate reductase (formate): NQ502_05755, nrdD (NQ502_06215).
* Tetrahydrofolate <=> 10-Formyltetrahydrofolate. L-Methionyl-tRNA + 10-Formyltetrahydrofolate <=> Tetrahydrofolate + N-Formylmethionyl-tRNA (R03940, EC 2.1.2.9). Catalysed by methionyl-tRNA formyltransferase: fmt (NQ502_14010).
* Tetrahydrofolate <=> 5,10-Methenyltetrahydrofolate. 5'-Phosphoribosylglycinamide + 5,10-Methenyltetrahydrofolate + H2O <=> 5'-Phosphoribosyl-N-formylglycinamide + Tetrahydrofolate (R04326, EC 2.1.2.2). Catalysed by phosphoribosylglycinamide formyltransferase 1: purN.
* L-Methionine <=> Methanethiol. O-Acetyl-L-homoserine + Methanethiol <=> L-Methionine + Acetate (R00651, EC 2.5.1.49). Catalysed by O-acetylhomoserine (thiol)-lyase: NQ502_03045, NQ502_04910.
* P1,P4-Bis(5'-adenosyl)tetraphosphate <=> ADP. P1,P4-Bis(5'-adenosyl)tetraphosphate + H2O <=> 2 ADP (R00125, EC 3.6.1.41). Catalysed by bis(5'-nucleosyl)-tetraphosphatase (symmetrical): yqeK (NQ502_00700).
* Adenosine <=> Adenine. Adenosine + Orthophosphate <=> Adenine + alpha-D-Ribose 1-phosphate (R01561, EC 2.4.2.1). Catalysed by purine-nucleoside phosphorylase: NQ502_16400.
* AMP <=> Adenine. AMP + Diphosphate <=> Adenine + 5-Phospho-alpha-D-ribose 1-diphosphate (R00190, EC 2.4.2.7). Catalysed by adenine phosphoribosyltransferase: NQ502_17320.
* ATP <=> AMP. ATP + H2O <=> AMP + Diphosphate (R00087, EC 3.6.1.9). Catalysed by nucleoside triphosphate diphosphatase: NQ502_11920.
* dATP <=> dADP. dATP + Pyruvate <=> dADP + Phosphoenolpyruvate (R01138, EC 2.7.1.40). Catalysed by pyruvate kinase: pyk.
* dADP <=> dAMP. ATP + dAMP <=> ADP + dADP (R01547, EC 2.7.4.3). Catalysed by adenylate kinase: NQ502_04125.
* dAMP <=> Deoxyadenosine. dAMP + H2O <=> Deoxyadenosine + Orthophosphate (R02088, EC 3.1.3.5). Catalysed by 5'-nucleotidase: NQ502_17815.
* Deoxyadenosine <=> Deoxyinosine. Deoxyadenosine + H2O <=> Deoxyinosine + Ammonia (R02556, EC 3.5.4.4). Catalysed by adenosine deaminase: add.
* Deoxyadenosine <=> Adenine. Deoxyadenosine + Orthophosphate <=> Adenine + 2-Deoxy-D-ribose 1-phosphate (R02557, EC 2.4.2.1). Catalysed by purine-nucleoside phosphorylase: NQ502_16400.
* ATP <=> dATP. ATP + Formate <=> dATP + CO2 + H2O (R11634, EC 1.1.98.6). Catalysed by ribonucleoside-triphosphate reductase (formate): NQ502_05755, nrdD.
* Cob(I)yrinate a,c diamide <=> Adenosyl cobyrinate a,c diamide. Cob(I)yrinate a,c diamide + ATP <=> Adenosyl cobyrinate a,c diamide + Triphosphate (R05220, EC 2.5.1.17). Catalysed by cob(I)alamin adenosyltransferase: NQ502_09400.
* 1-(5'-Phosphoribosyl)-5-amino-4-imidazolecarboxamide <=> 5-Amino-4-imidazolecarboxyamide. 1-(5'-Phosphoribosyl)-5-amino-4-imidazolecarboxamide + Diphosphate <=> 5-Amino-4-imidazolecarboxyamide + 5-Phospho-alpha-D-ribose 1-diphosphate (R04378, EC 2.4.2.7). Catalysed by adenine phosphoribosyltransferase: NQ502_17320.
* Hypoxanthine <=> Deoxyinosine. Deoxyinosine + Orthophosphate <=> Hypoxanthine + 2-Deoxy-D-ribose 1-phosphate (R02748, EC 2.4.2.1). Catalysed by purine-nucleoside phosphorylase: NQ502_16400.
* IMP <=> Hypoxanthine. IMP + Diphosphate <=> Hypoxanthine + 5-Phospho-alpha-D-ribose 1-diphosphate (R01132, EC 2.4.2.8). Catalysed by hypoxanthine phosphoribosyltransferase: hpt.
* Dimethylallyl diphosphate <=> tRNA containing 6-isopentenyladenosine. Dimethylallyl diphosphate + tRNA adenine <=> Diphosphate + tRNA containing 6-isopentenyladenosine (R01122, EC 2.5.1.75). Catalysed by tRNA dimethylallyltransferase: miaA (NQ502_19135).
* 3-Methyl-2-oxobutanoic acid <=> L-Valine. L-Valine + Pyruvate <=> 3-Methyl-2-oxobutanoic acid + L-Alanine (R01215, EC 2.6.1.66). Catalysed by alanine-synthesizing transaminase: NQ502_03800, NQ502_14215.
* 2-Oxobutanoate <=> Propanoyl-CoA. 2-Oxobutanoate + CoA <=> Propanoyl-CoA + Formate (R06987, EC 2.3.1.54). Catalysed by formate C-acetyltransferase: pflB.
* D-Fructose <=> D-Fructose 6-phosphate. ATP + D-Fructose <=> ADP + D-Fructose 6-phosphate (R00760, EC 2.7.1.4). Catalysed by fructokinase: NQ502_08800.
* D-Fructose <=> D-Fructose 1-phosphate. ATP + D-Fructose <=> ADP + D-Fructose 1-phosphate (R00866, EC 2.7.1.3). Catalysed by ketohexokinase: NQ502_10855.
* D-Fructose 1-phosphate <=> Glycerone phosphate. D-Fructose 1-phosphate <=> Glycerone phosphate + D-Glyceraldehyde (R02568, EC 4.1.2.13). Catalysed by fructose-bisphosphate aldolase, class II: fba.
* D-Fructose 1-phosphate <=> D-Fructose 1,6-bisphosphate. ATP + D-Fructose 1-phosphate <=> ADP + D-Fructose 1,6-bisphosphate (R13203, EC 2.7.1.56). Catalysed by 1-phosphofructokinase: pfkB (NQ502_02415), pfkB (NQ502_12695).
* alpha-D-Glucose <=> beta-D-Glucose (R01602, EC 5.1.3.3). Catalysed by aldose 1-epimerase: NQ502_16000.
* beta-D-Glucose <=> beta-D-Glucose 6-phosphate. ATP + beta-D-Glucose <=> ADP + beta-D-Glucose 6-phosphate (R01600, EC 2.7.1.2). Catalysed by glucokinase: NQ502_12240.
* CTP <=> CMP. CTP + H2O <=> CMP + Diphosphate (R00515, EC 3.6.1.9, 3.6.1.-). Catalysed by nucleoside triphosphate diphosphatase: NQ502_11920; nucleoside triphosphate pyrophosphatase: NQ502_02760.
* CMP <=> Cytidine. CMP + H2O <=> Cytidine + Orthophosphate (R00511, EC 3.1.3.5). Catalysed by 5'-nucleotidase: NQ502_17815.
* Cytidine <=> Uridine. Cytidine + H2O <=> Uridine + Ammonia (R01878, EC 3.5.4.5). Catalysed by cytidine deaminase: NQ502_04485.
* Cytidine <=> Cytosine. Cytidine + Orthophosphate <=> Cytosine + alpha-D-Ribose 1-phosphate (R02296, EC 2.4.2.2). Catalysed by pyrimidine-nucleoside phosphorylase: NQ502_04480.
* CMP <=> Cytidine. ATP + Cytidine <=> ADP + CMP (R00513, EC 2.7.1.48). Catalysed by uridine kinase: NQ502_02790.
* CMP <=> Cytidine. UTP + Cytidine <=> UDP + CMP (R00516). Catalysed by uridine kinase: NQ502_02790.
* CMP <=> Cytidine. GTP + Cytidine <=> GDP + CMP (R00517, EC 2.7.1.48). Catalysed by uridine kinase: NQ502_02790.
* CMP <=> Cytidine. dATP + Cytidine <=> dADP + CMP (R01548). Catalysed by uridine kinase: NQ502_02790.
* CMP <=> Cytidine. dGTP + Cytidine <=> dGDP + CMP (R02091). Catalysed by uridine kinase: NQ502_02790.
* CMP <=> Cytidine. dCTP + Cytidine <=> dCDP + CMP (R02371). Catalysed by uridine kinase: NQ502_02790.
* CMP <=> Cytidine. dUTP + Cytidine <=> dUDP + CMP (R02372). Catalysed by uridine kinase: NQ502_02790.
* CDP <=> CMP. ATP + CMP <=> ADP + CDP (R00512, EC 2.7.4.25). Catalysed by CMP/dCMP kinase: cmk (NQ502_01145).
* dUMP <=> dCMP. dCMP + H2O <=> dUMP + Ammonia (R01663, EC 3.5.4.12). Catalysed by dCMP deaminase: NQ502_11895.
* dUTP <=> UTP. UTP + Formate <=> dUTP + CO2 + H2O (R11635, EC 1.1.98.6). Catalysed by ribonucleoside-triphosphate reductase (formate): NQ502_05755, nrdD.
* CTP <=> dCTP. CTP + Formate <=> dCTP + CO2 + H2O (R11636, EC 1.1.98.6). Catalysed by ribonucleoside-triphosphate reductase (formate): NQ502_05755, nrdD.
* Glutaconyl-1-CoA <=> Crotonoyl-CoA. Glutaconyl-1-CoA <=> Crotonoyl-CoA + CO2 (R03028, EC 1.3.8.6, 7.2.4.5). Catalysed by carboxybiotin decarboxylase: NQ502_01170.
* D-Lysine <=> 6-Amino-2-oxohexanoate. D-Lysine + 2-Oxo acid <=> 6-Amino-2-oxohexanoate + D-Amino acid (R02851, EC 2.6.1.21). Catalysed by D-alanine transaminase: NQ502_06370.
* L-Serine <=> 5,10-Methylenetetrahydromethanopterin. L-Serine + 5,6,7,8-Tetrahydromethanopterin <=> 5,10-Methylenetetrahydromethanopterin + Glycine + H2O (R09099, EC 2.1.2.1). Catalysed by glycine hydroxymethyltransferase: NQ502_04880.
* Uroporphyrinogen I <=> Coproporphyrinogen I. Uroporphyrinogen I <=> Coproporphyrinogen I + 4 CO2 (R04972, EC 4.1.1.37). Catalysed by uroporphyrinogen decarboxylase: NQ502_06645, NQ502_12700.
* Hydroxyproline <=> L-1-Pyrroline-3-hydroxy-5-carboxylate. Hydroxyproline + NAD+ <=> L-1-Pyrroline-3-hydroxy-5-carboxylate + NADH + H+ (R03291, EC 1.5.1.2). Catalysed by pyrroline-5-carboxylate reductase: proC.
* Hydroxyproline <=> L-1-Pyrroline-3-hydroxy-5-carboxylate. Hydroxyproline + NADP+ <=> L-1-Pyrroline-3-hydroxy-5-carboxylate + NADPH + H+ (R03293, EC 1.5.1.2). Catalysed by pyrroline-5-carboxylate reductase: proC.
* alpha-D-Ribose 1-phosphate <=> D-Ribose 5-phosphate (R01057, EC 5.4.2.2, 5.4.2.7). Catalysed by phosphoglucomutase: NQ502_11915; phosphopentomutase: NQ502_08985.
* UMP <=> UTP. UTP + H2O <=> UMP + Diphosphate (R00662, EC 3.6.1.9, 3.6.1.-). Catalysed by nucleoside triphosphate diphosphatase: NQ502_11920; nucleoside triphosphate pyrophosphatase: NQ502_02760.
* UMP <=> Uridine. UMP + H2O <=> Uridine + Orthophosphate (R00963, EC 3.1.3.5). Catalysed by 5'-nucleotidase: NQ502_17815.
* UMP <=> Uracil. UMP + Diphosphate <=> Uracil + 5-Phospho-alpha-D-ribose 1-diphosphate (R00966, EC 2.4.2.9). Catalysed by uracil phosphoribosyltransferase: upp (NQ502_04290).
* UMP <=> Uridine. UTP + Uridine <=> UDP + UMP (R00967). Catalysed by uridine kinase: NQ502_02790.
* UMP <=> Uridine. GTP + Uridine <=> GDP + UMP (R00968, EC 2.7.1.48). Catalysed by uridine kinase: NQ502_02790.
* UMP <=> Uridine. ITP + Uridine <=> IDP + UMP (R00970). Catalysed by uridine kinase: NQ502_02790.
* UMP <=> Uridine. dGTP + Uridine <=> dGDP + UMP (R01880). Catalysed by uridine kinase: NQ502_02790.
* UMP <=> Uridine. dTTP + Uridine <=> dTDP + UMP (R02097). Catalysed by uridine kinase: NQ502_02790.
* UMP <=> Uridine. dCTP + Uridine <=> dCDP + UMP (R02327). Catalysed by uridine kinase: NQ502_02790.
* UMP <=> Uridine. dUTP + Uridine <=> dUDP + UMP (R02332). Catalysed by uridine kinase: NQ502_02790.
* Thiamin diphosphate <=> Thiamin monophosphate. Thiamin diphosphate + H2O <=> Thiamin monophosphate + Orthophosphate (R00615, EC 3.6.1.-). Catalysed by ribosome biogenesis GTPase / thiamine phosphate phosphatase: rsgA.
* Thiamin diphosphate <=> Thiamin triphosphate. Thiamin diphosphate + ADP <=> Thiamin triphosphate + AMP (R11319, EC 2.7.4.3). Catalysed by adenylate kinase: NQ502_04125.
* myo-Inositol <=> 2,4,6/3,5-Pentahydroxycyclohexanone. myo-Inositol + NAD+ <=> 2,4,6/3,5-Pentahydroxycyclohexanone + NADH + H+ (R01183, EC 1.1.1.18). Catalysed by myo-inositol 2-dehydrogenase / D-chiro-inositol 1-dehydrogenase: iolG (NQ502_02370), NQ502_03190, iolG (NQ502_03465), NQ502_05805, NQ502_06305, NQ502_07180, iolG (NQ502_12135), iolG (NQ502_12530), NQ502_13305, iolG (NQ502_15610), NQ502_16065, NQ502_16615.
* 2,4,6/3,5-Pentahydroxycyclohexanone <=> 3D-3,5/4-Trihydroxycyclohexane-1,2-dione. 2,4,6/3,5-Pentahydroxycyclohexanone <=> 3D-3,5/4-Trihydroxycyclohexane-1,2-dione + H2O (R02782, EC 4.2.1.44). Catalysed by inosose dehydratase: NQ502_03460, NQ502_06320, iolE (NQ502_13315), NQ502_18100.
* 3D-3,5/4-Trihydroxycyclohexane-1,2-dione <=> 5-Deoxy-D-glucuronate. 3D-3,5/4-Trihydroxycyclohexane-1,2-dione + H2O <=> 5-Deoxy-D-glucuronate (R08603, EC 3.7.1.22). Catalysed by 3D-(3,5/4)-trihydroxycyclohexane-1,2-dione acylhydrolase (decyclizing): iolD (NQ502_13290).
* 5-Deoxy-D-glucuronate <=> 2-Deoxy-5-keto-D-gluconic acid (R08503, EC 5.3.1.30). Catalysed by 5-deoxy-glucuronate isomerase: NQ502_10985, NQ502_13295, NQ502_16450.
* 3-Dehydro-scyllo-inosose <=> 5-Dehydro-L-gluconate. 3-Dehydro-scyllo-inosose + H2O <=> 5-Dehydro-L-gluconate (R11771, EC 3.7.1.-). Catalysed by 3-dehydro-scyllo-inosose hydrolase: NQ502_14350.
* Menaquinone <=> Menaquinol. Menaquinone + H+ + NADH <=> Menaquinol + NAD+ (R02964, EC 1.6.5.2). Catalysed by NAD(P)H dehydrogenase (quinone): NQ502_02645.
* meso-2,6-Diaminoheptanedioate <=> UDP-N-acetylmuramoyl-L-alanyl-gamma-D-glutamyl-meso-2,6-diaminopimelate. ATP + UDP-N-acetylmuramoyl-L-alanyl-D-glutamate + meso-2,6-Diaminoheptanedioate <=> ADP + Orthophosphate + UDP-N-acetylmuramoyl-L-alanyl-gamma-D-glutamyl-meso-2,6-diaminopimelate (R02788, EC 6.3.2.13). Catalysed by UDP-N-acetylmuramoyl-L-alanyl-D-glutamate--2,6-diaminopimelate ligase: NQ502_13995.
* UDP-N-acetylmuramoyl-L-alanyl-D-glutamyl-6-carboxy-L-lysyl-D-alanyl-D-alanine <=> Undecaprenyl-diphospho-N-acetylmuramoyl-L-alanyl-D-glutamyl-meso-2,6-diaminopimeloyl-D-alanyl-D-alanine. UDP-N-acetylmuramoyl-L-alanyl-D-glutamyl-6-carboxy-L-lysyl-D-alanyl-D-alanine + di-trans,poly-cis-Undecaprenyl phosphate <=> UMP + Undecaprenyl-diphospho-N-acetylmuramoyl-L-alanyl-D-glutamyl-meso-2,6-diaminopimeloyl-D-alanyl-D-alanine (R05630, EC 2.7.8.13). Catalysed by phospho-N-acetylmuramoyl-pentapeptide-transferase: mraY (NQ502_14105).
* Undecaprenyl-diphospho-N-acetylmuramoyl-L-alanyl-D-glutamyl-meso-2,6-diaminopimeloyl-D-alanyl-D-alanine <=> Undecaprenyl-diphospho-N-acetylmuramoyl-(N-acetylglucosamine)-L-alanyl-D-glutamyl-meso-2,6-diaminopimeloyl-D-alanyl-D-alanine. Undecaprenyl-diphospho-N-acetylmuramoyl-L-alanyl-D-glutamyl-meso-2,6-diaminopimeloyl-D-alanyl-D-alanine + UDP-N-acetyl-alpha-D-glucosamine <=> Undecaprenyl-diphospho-N-acetylmuramoyl-(N-acetylglucosamine)-L-alanyl-D-glutamyl-meso-2,6-diaminopimeloyl-D-alanyl-D-alanine + UDP (R05032, EC 2.4.1.227). Catalysed by UDP-N-acetylglucosamine--N-acetylmuramyl-(pentapeptide) pyrophosphoryl-undecaprenol N-acetylglucosamine transferase: NQ502_06535.
* UDP-glucose <=> D-Glucose 1-phosphate. UDP-glucose + H2O <=> UMP + D-Glucose 1-phosphate (R00287, EC 3.6.1.9). Catalysed by nucleoside triphosphate diphosphatase: NQ502_11920.
* Cellobiose <=> D-Glucose. Cellobiose + H2O <=> 2 D-Glucose (R00306, EC 3.2.1.21). Catalysed by beta-glucosidase: NQ502_13050.
* Cellodextrin <=> Cellobiose. Cellodextrin + (n-2) H2O <=> (n-2) D-Glucose + Cellobiose (R02887, EC 3.2.1.21). Catalysed by beta-glucosidase: NQ502_13050.
* beta-D-Glucoside <=> D-Glucose. beta-D-Glucoside + H2O <=> D-Glucose + ROH (R03527, EC 3.2.1.21). Catalysed by beta-glucosidase: NQ502_13050.
* D-Glucuronolactone <=> D-Glucarate. D-Glucuronolactone + NAD+ + 2 H2O <=> D-Glucarate + NADH + H+ (R02957, EC 1.2.1.3). Catalysed by aldehyde dehydrogenase (NAD+): NQ502_14925.
* Indole-3-acetaldehyde <=> Indole-3-acetate. Indole-3-acetaldehyde + NAD+ + H2O <=> Indole-3-acetate + NADH + H+ (R02678, EC 1.2.1.3). Catalysed by aldehyde dehydrogenase (NAD+): NQ502_14925.
* Nicotinate D-ribonucleotide <=> Nicotinate. Nicotinate D-ribonucleotide + Diphosphate + ADP + Orthophosphate <=> Nicotinate + 5-Phospho-alpha-D-ribose 1-diphosphate + ATP + H2O + H+ (R01724, EC 6.3.4.21). Catalysed by nicotinate phosphoribosyltransferase: NQ502_09620.
* Nicotinate D-ribonucleotide <=> Deamino-NAD+. Deamino-NAD+ + H2O <=> AMP + Nicotinate D-ribonucleotide (R03004, EC 3.6.1.22, 3.6.1.9). Catalysed by NAD+ diphosphatase: nudC (NQ502_03610); nucleoside triphosphate diphosphatase: NQ502_11920.
* Nicotinate D-ribonucleotide <=> Nicotinate D-ribonucleoside. Nicotinate D-ribonucleotide + H2O <=> Nicotinate D-ribonucleoside + Orthophosphate (R03346, EC 3.1.3.5). Catalysed by 5'-nucleotidase: NQ502_17815.
